Pathway: DNA replication - Halobacterium sp. NMX12-1
KEGG pathway hanx03030
Organism: Halobacterium sp. NMX12-1 (Prokaryotes > Archaea > Methanobacteriota > Halobacterium)
Derived from the reference map by orthology, which does not show that the pathway is active here.
Only part of this genome's gene assignments is listed here.
Class: Genetic Information Processing > Replication and repair

## Genes
ligA (ABSL23_04320): DNA ligase (NAD+) [K01972; EC 6.5.1.2]
dnaG (ABSL23_15205): DNA primase [K02316; EC 2.7.7.101]
ABSL23_08940: DNA-directed DNA polymerase [K02319; EC 2.7.7.7]
priS (ABSL23_13980): DNA primase small subunit [K02683; EC 2.7.7.102]
rnhA (ABSL23_07005): ribonuclease HI [K03469; EC 3.1.26.4]
rnhB (ABSL23_02405): ribonuclease HII [K03470; EC 3.1.26.4]
fen (ABSL23_11550): flap endonuclease-1 [K04799; EC 3.1.-.-]
ABSL23_06555: single-stranded DNA binding protein [K07466]
ABSL23_03420: LAGLIDADG family homing endonuclease [K10726; EC 5.6.2.3]
ABSL23_12960: DEAD/DEAH box helicase [K10742; EC 5.6.2.3, 3.1.-.-]
ligA (ABSL23_10120): DNA ligase 1 [K10747; EC 6.5.1.1, 6.5.1.6, 6.5.1.7]
priL (ABSL23_04725): DNA primase large subunit [K18882]
